AGORA2 Helicobacter pylori F30: Pentose phosphate pathway
Organism: Helicobacter pylori F30
20 reactions and 18 genes.
Reactions are grouped by the subsystem they have in other AGORA2 strains.

1. arabinose isomerase, EC 5.3.1.3
   D-Arabinose <-> D-ribulose  (cytoplasm)

2. D-ribulokinase (reversible), EC 2.7.1.16, 2.7.1.47
   ATP + D-ribulose <-> ADP + H+ + D-ribulose 5-phosphate(2-)  (cytoplasm)
   Genes: HPF30_RS06125 or WP_000737645.1

3. Ribulose 5-Phosphate 3-Epimerase, EC 5.1.3.1
   D-ribulose 5-phosphate(2-) <-> D-xylulose 5-phosphate(2-)  (cytoplasm)
   Genes: HPF30_RS07340 or WP_000861463.1

4. D-xylulose-5-phosphate:thiamin diphosphate glycolaldehydetransferase
   H+ + Thiamine diphosphate + D-xylulose 5-phosphate(2-) <-> alpha,beta-Dihydroxyethyl-ThDP + Glyceraldehyde 3-phosphate  (cytoplasm)
   Genes: WP_014535220.1

5. Transaldolase, EC 2.2.1.2
   Glyceraldehyde 3-phosphate + Sedoheptulose 7-phosphate <-> D-Erythrose 4-phosphate + D-Fructose 6-phosphate  (cytoplasm)
   Genes: 866345.4.1451_41.peg

6. Sedoheptulose 1,7-bisphosphate D-glyceraldehyde-3-phosphate-lyase, EC 4.1.2.13
   Sedoheptulose 1,7-bisphosphate <-> Dihydroxyacetone phosphate + D-Erythrose 4-phosphate  (cytoplasm)
   Genes: HPF30_RS05805

7. Transketolase, EC 2.2.1.1
   D-Erythrose 4-phosphate + D-xylulose 5-phosphate(2-) <-> D-Fructose 6-phosphate + Glyceraldehyde 3-phosphate  (cytoplasm)
   Genes: 866345.4.986_42.peg

8. Transketolase, EC 2.2.1.1
   alpha-D-Ribose 5-phosphate + D-xylulose 5-phosphate(2-) <-> Glyceraldehyde 3-phosphate + Sedoheptulose 7-phosphate  (cytoplasm)
   Genes: 866345.4.986_42.peg

9. Ribose-5-Phosphate Isomerase, EC 5.3.1.6
   alpha-D-Ribose 5-phosphate <-> D-ribulose 5-phosphate(2-)  (cytoplasm)
   Genes: 866345.4.791_40.peg

10. beta-D-Glucose-6-phosphateNADP+ 1-oxoreductase, EC 1.1.1.49
   beta-D-glucose 6-phosphate + NADP+ <-> 6-phospho-D-glucono-1,5-lactone + H+ + NADPH  (cytoplasm)
   Genes: 866345.4.301_46.peg

11. Glucose 6-Phosphate Dehydrogenase, EC 1.1.1.363, 1.1.1.49
   D-Glucose 6-phosphate + NADP+ <-> 6-phospho-D-glucono-1,5-lactone + H+ + NADPH  (cytoplasm)
   Genes: 866345.4.301_46.peg

12. 6-Phosphogluconolactonase, EC 3.1.1.31
   6-phospho-D-glucono-1,5-lactone + H2O -> 6-Phospho-D-gluconate + H+  (cytoplasm)
   Genes: 866345.4.300_31.peg

13. 6-phosphogluconate dehydratase, EC 4.2.1.12
   6-Phospho-D-gluconate -> 2-Dehydro-3-deoxy-D-gluconate 6-phosphate + H2O  (cytoplasm)
   Genes: 866345.4.302_2.peg

14. 2-dehydro-3-deoxy-phosphogluconate aldolase, EC 4.1.2.14
   2-Dehydro-3-deoxy-D-gluconate 6-phosphate -> Glyceraldehyde 3-phosphate + Pyruvate  (cytoplasm)

15. Glucose dehydrogenase (ubiquinone-8 as acceptor), periplasmatic
   D-glucose [periplasm] + H2O [periplasm] + Ubiquinone-8 [cytoplasm] -> D-gluconate [periplasm] + H+ [periplasm] + Ubiquinol-8 [cytoplasm]

16. gluconokinase, EC 2.7.1.12
   ATP + D-gluconate -> 6-Phospho-D-gluconate + ADP + H+  (cytoplasm)

17. ATP:Sedoheptulose 1-Phosphotransferase, EC 2.7.1.3
   Sedoheptulose + ATP <-> Sedoheptulose 1-phosphate + ADP + H+  (cytoplasm)
   Genes: WP_014534609.1 or WP_041200861.1

18. Phosphopentomutase, EC 5.4.2.-, 5.4.2.2, 5.4.2.7
   alpha-D-Ribose 1-phosphate <-> alpha-D-Ribose 5-phosphate  (cytoplasm)
   Genes: HPF30_RS01140 or WP_001172229.1

19. Phosphoribosylpyrophosphate Synthetase, EC 2.7.6.1
   ATP + alpha-D-Ribose 5-phosphate <-> AMP + H+ + 5-Phospho-alpha-D-ribose 1-diphosphate  (cytoplasm)
   Genes: HPF30_RS03120 or WP_041200897.1

20. 2-Deoxy-D-Ribose 1-Phosphate 1, 5-Phosphomutase Ec:5.4.2.7
   2-Deoxy-D-ribose 1-phosphate <-> 2-deoxy-D-ribose 5-phosphate(2-)  (cytoplasm)
   Genes: WP_001172229.1 or HPF30_RS01140